EMBL GEMs Clostridium sulfidigenes 113A: Alternate Carbon Metabolism
Organism: Clostridium sulfidigenes 113A
51 reactions and 56 genes.
The model file names no subsystems; reactions are grouped by the subsystem or pathway that their identifiers have in BiGG, VMH, KEGG or MetaCyc, so a group may be only a fragment of its pathway.

1. 5-dehydro-D-gluconate reductase (5DGLCNR), EC 1.1.1.69
   5-Dehydro-D-gluconate + H+ + NADPH <-> D-Gluconate + NADP+  (cytosol)
   Genes: WP_035131641.1

2. Acetyl-CoA:acetoacetyl-CoA transferase (ACACCT), EC 2.8.3.8
   Acetoacetate + Acetyl-CoA -> Acetoacetyl-CoA + Acetate  (cytosol)
   Genes: WP_035135145.1 and WP_035135146.1

3. Alcohol dehydrogenase (methanol) (ALCD1), EC 1.1.1.244
   Methanol + NAD+ <-> Formaldehyde + H+ + NADH  (cytosol)

4. Alcohol dehydrogenase (glycerol) (ALCD19), EC 1.1.1.72
   D-Glyceraldehyde + H+ + NADH <-> Glycerol + NAD+  (cytosol)
   Genes: WP_035132593.1 and WP_051824041.1

5. Glycerol kinase (GLYK), EC 2.7.1.30
   ATP + Glycerol -> ADP + Glycerol 3-phosphate + H+  (cytosol)
   Genes: WP_035134761.1

6. Glycerol-3-phosphate dehydrogenase (NADP) (G3PD2), EC 1.1.1.94
   Glycerol 3-phosphate + NADP+ <-> Dihydroxyacetone phosphate + H+ + NADPH  (cytosol)
   Genes: WP_035132693.1

7. Tagatose-bisphosphate aldolase (TGBPA), EC 4.1.2.40
   D-Tagatose 1,6-biphosphate <-> Dihydroxyacetone phosphate + Glyceraldehyde 3-phosphate  (cytosol)

8. Alcohol dehydrogenase (butanol) (ALCD4), EC 1.1.1, 1.1.1.-
   NAD+ + Butanol <-> Butanal + H+ + NADH  (cytosol)
   Genes: WP_084178187.1

9. Aldehyde dehydrogenase (butanal, NAD) (ALDD4)
   Butanal + H2O + NAD+ -> Butyrate (n-C4:0) + 2 H+ + NADH  (cytosol)
   Genes: WP_035134294.1

10. Acetyl-CoA:butyrate-CoA transferase (BUTCT), EC 2.8.3.8
   Acetyl-CoA + Butyrate (n-C4:0) -> Acetate + Butanoyl-CoA  (cytosol)
   Genes: WP_035135145.1 and WP_035135146.1

11. Aldehyde dehydrogenase (propanal, NADP) (ALDD3y)
   H2O + NADP+ + Propanal -> 2 H+ + NADPH + Propionate (n-C3:0)  (cytosol)
   Genes: WP_035131894.1

12. Acetate-CoA ligase (ADP-forming) (ACCOAL), EC 6.2.1.13
   ATP + CoA + Propionate (n-C3:0) -> ADP + Phosphate + Propanoyl-CoA  (cytosol)

13. Pyruvate synthase (POR3b)
   2-Oxobutanoate + CoA + Ferredoxin (oxidized form 4:2) <-> CO2 + H+ + Propanoyl-CoA + Ferredoxin (reduced form 4:2)  (cytosol)
   Genes: WP_035133400.1 and WP_035133402.1 and WP_035133404.1 and WP_035133406.1

14. 4-methyl-2-oxopentaoate dehydrogenase (ferredoxin) (VOR1b)
   4-Methyl-2-oxopentanoate + CoA + Ferredoxin (oxidized form 4:2) <-> CO2 + H+ + Isovaleryl-CoA + Ferredoxin (reduced form 4:2)  (cytosol)
   Genes: WP_035133400.1 and WP_035133402.1 and WP_035133404.1 and WP_035133406.1

15. 3-methyl-2-oxobutanoate dehydrogenase (ferredoxin) (VOR2b)
   3-Methyl-2-oxobutanoate + CoA + Ferredoxin (oxidized form 4:2) <-> CO2 + H+ + Isobutyryl-CoA + Ferredoxin (reduced form 4:2)  (cytosol)
   Genes: WP_035133400.1 and WP_035133402.1 and WP_035133404.1 and WP_035133406.1

16. 3-methyl-2-oxopentanoate dehydrogenase (ferredoxin) (VOR3b)
   (S)-3-Methyl-2-oxopentanoate + CoA + Ferredoxin (oxidized form 4:2) <-> CO2 + H+ + 2-Methylbutanoyl-CoA + Ferredoxin (reduced form 4:2)  (cytosol)
   Genes: WP_035133400.1 and WP_035133402.1 and WP_035133404.1 and WP_035133406.1

17. Phosphate acetyltransferase (PTA2), EC 2.3.1.8
   Phosphate + Propanoyl-CoA -> CoA + Propanoyl phosphate  (cytosol)
   Genes: WP_035132736.1

18. Propionate kinase (PPAKr), EC 2.7.2.15
   ADP + Propanoyl phosphate <-> ATP + Propionate (n-C3:0)  (cytosol)
   Genes: WP_035132739.1

19. N-acetyl-D-mannosamine kinase (AMANK), EC 2.7.1.60
   N-Acetyl-D-mannosamine + ATP -> N-Acetyl-D-mannosamine 6-phosphate + ADP + H+  (cytosol)
   Genes: WP_035133701.1

20. N-acetylmannosamine 6-phosphate epimerase (AMANAPEr), EC 5.1.3.9
   N-Acetyl-D-mannosamine 6-phosphate <-> N-Acetyl-D-glucosamine 6-phosphate  (cytosol)

21. N-acetylglucosamine-6-phosphate deacetylase (AGDC), EC 3.5.1.25
   N-Acetyl-D-glucosamine 6-phosphate + H2O -> Acetate + D-Glucosamine 6-phosphate  (cytosol)
   Genes: WP_035130232.1

22. Glucosamine-6-phosphate deaminase (G6PDA), EC 3.5.99.6
   D-Glucosamine 6-phosphate + H2O -> D-Fructose 6-phosphate + Ammonium  (cytosol)
   Genes: WP_035131417.1

23. Mannose-6-phosphate isomerase (MAN6PI), EC 5.3.1.8
   D-Mannose 6-phosphate <-> D-Fructose 6-phosphate  (cytosol)
   Genes: WP_035134333.1 or WP_035134778.1

24. L-fucose isomerase (ARABDI), EC 5.3.1.3
   D Arabinose <-> D-Ribulose  (cytosol)
   Genes: WP_035132278.1

25. Arginine deiminase (ARGDr), EC 3.5.3.6
   L-Arginine + H2O -> L-Citrulline + Ammonium  (cytosol)
   Genes: WP_035132876.1

26. 3,5-cyclic-nucleotide phosphodiesterase (CDGUNPD)
   H2O + Cyclic diguanosine monophosphate -> H+ + 5-Phosphoguanylyl(3->5)guanosine  (cytosol)
   Genes: WP_035129658.1 or WP_035129739.1 or WP_035131235.1 or WP_035132677.1 or WP_035135601.1 or WP_051823786.1 or WP_051823874.1 or WP_084178114.1

27. Cytidine hydrolase (CYTDH), EC 3.2.2.8
   Cytidine + H2O -> Cytosine + D-Ribose  (cytosol)
   Genes: WP_035132856.1

28. Ribokinase (RBK), EC 2.7.1.15
   ATP + D-Ribose -> ADP + H+ + Alpha-D-Ribose 5-phosphate  (cytosol)
   Genes: WP_035133655.1

29. Phosphopentomutase (PPM), EC 5.4.2, 5.4.2.2, 5.4.2.7
   Alpha-D-Ribose 1-phosphate <-> Alpha-D-Ribose 5-phosphate  (cytosol)
   Genes: WP_035129394.1

30. Deoxyribokinase (DRBK), EC 2.7.1.15
   ATP + Deoxyribose -> 2-Deoxy-D-ribose 5-phosphate + ADP + H+  (cytosol)
   Genes: WP_035133655.1

31. Deoxyribose-phosphate aldolase (DRPA), EC 4.1.2.4
   2-Deoxy-D-ribose 5-phosphate -> Acetaldehyde + Glyceraldehyde 3-phosphate  (cytosol)
   Genes: WP_035133669.1

32. Aldehyde dehydrogenase (acetaldehyde, NAD) (ALDD2x), EC 1.2.1.5
   Acetaldehyde + H2O + NAD+ -> Acetate + 2 H+ + NADH  (cytosol)
   Genes: WP_035131894.1 or WP_035134294.1 or (WP_035131894.1 and WP_035133101.1)

33. Aldehyde dehydrogenase (acetaldehyde, NADP) (ALDD2y), EC 1.2.1.5
   Acetaldehyde + H2O + NADP+ -> Acetate + 2 H+ + NADPH  (cytosol)
   Genes: WP_035131894.1

34. Phosphopentomutase 2 (deoxyribose) (PPM2), EC 5.4.2.7
   2-Deoxy-D-ribose 1-phosphate <-> 2-Deoxy-D-ribose 5-phosphate  (cytosol)
   Genes: WP_035129394.1

35. Beta-fructofuranosidase (FFSD), EC 3.2.1.26
   H2O + Sucrose 6-phosphate -> D-Fructose + D-Glucose 6-phosphate  (cytosol)

36. Hexokinase (D-fructose:ATP) (HEX7), EC 2.7.1.4
   ATP + D-Fructose -> ADP + D-Fructose 6-phosphate + H+  (cytosol)

37. Phosphoglucomutase (PGMT), EC 5.4.2.5
   D-Glucose 1-phosphate <-> D-Glucose 6-phosphate  (cytosol)
   Genes: WP_035129965.1 or WP_035132375.1

38. Fructose-1-phosphate kinase (FRUK), EC 2.7.1.56
   ATP + D-Fructose 1-phosphate -> ADP + D-Fructose 1,6-bisphosphate + H+  (cytosol)
   Genes: WP_035133655.1

39. Galactitol-1-phosphate dehydrogenase (GLTPD), EC 1.1.1.251, 1.1.1.
   Galactitol 1-phosphate + NAD+ <-> H+ + NADH + D-Tagatose 6-phosphate  (cytosol)

40. Phosphofructokinase (PFK_2), EC 2.7.1.56
   ATP + D-Tagatose 6-phosphate -> ADP + H+ + D-Tagatose 1,6-biphosphate  (cytosol)
   Genes: WP_035132138.1 or WP_035133655.1

41. Acetyl-CoA:hexanoate-CoA transferase (HXCT), EC 2.8.3.8
   Acetyl-CoA + Hexanoate (n-C6:0) -> Acetate + Hexanoyl-CoA (n-C6:0CoA)  (cytosol)
   Genes: WP_035135145.1 and WP_035135146.1

42. Ketoinositol reductase (INOSR)
   Myo-Inositol + NADP+ <-> H+ + NADPH + 2-Inosose  (cytosol)
   Genes: WP_035134384.1

43. Lactaldehyde dehydrogenase (LCADi), EC 1.2.1.22
   H2O + L-Lactaldehyde + NAD+ -> 2 H+ + L-Lactate + NADH  (cytosol)
   Genes: WP_035131894.1 or WP_035134294.1

44. Methylmalonyl-CoA decarboxylase (MMCD), EC 4.1.1.9
   H+ + (S)-Methylmalonyl-CoA -> CO2 + Propanoyl-CoA  (cytosol)

45. 2-Oxobutanoate formate lyase (OBTFL), EC 2.3.1.54
   2-Oxobutanoate + CoA -> Formate + Propanoyl-CoA  (cytosol)
   Genes: (WP_035131683.1 and WP_035135079.1) or (WP_035134856.1 and WP_035134857.1) or (WP_035135660.1 and WP_035135661.1)

46. Phosphoglycolate phosphatase (PGLYCP), EC 3.1.3.18
   2-Phosphoglycolate + H2O -> Glycolate + Phosphate  (cytosol)
   Genes: WP_035131404.1 or WP_035131447.1 or WP_035132535.1

47. Phosphomannomutase (PMANM), EC 5.4.2.8
   D-Mannose 1-phosphate <-> D-Mannose 6-phosphate  (cytosol)
   Genes: WP_035133755.1

48. UDPglucose 4-epimerase (UDPG4E), EC 5.1.3.2
   UDPglucose <-> UDPgalactose  (cytosol)
   Genes: WP_035129122.1 or WP_035129640.1 or WP_035131868.1 or WP_035134379.1

49. Uridine hydrolase (URIH), EC 3.2.2.3
   H2O + Uridine -> D-Ribose + Uracil  (cytosol)
   Genes: WP_035132856.1

50. Xylose isomerase (XYLI1), EC 5.3.1.5
   D-Xylose <-> D-Xylulose  (cytosol)

51. Xylulokinase (XYLK), EC 2.7.1.17
   ATP + D-Xylulose -> ADP + H+ + D-Xylulose 5-phosphate  (cytosol)
   Genes: WP_035130666.1 or WP_035132106.1